dTDP-N-acetylthomosamine biosynthesis in an organism or community that the file does not name
Subsystem of output_orthofinder_from_UTI89 (PaulineGHG/aucomana), a genome-scale metabolic model of an organism or community that the file does not name. It holds 4 reactions and 6 genes.

- dTTP + H+ + α-D-glucopyranose 1-phosphate → dTDP-α-D-glucose + diphosphate in the cytosol. putative transferase, encoded by (SF2102) or (SF3863).
- dTDP-α-D-glucose → H2O + dTDP-4-dehydro-6-deoxy-α-D-glucopyranose in the cytosol. RfbB, subunit of dTDP-glucose 4,6-dehydratase, encoded by (SF2104) or (SF3862).
- dTDP-4-amino-4,6-dideoxy-α-D-galactose + 2-oxoglutarate ⇌ dTDP-4-dehydro-6-deoxy-α-D-glucopyranose + L-glutamate in the cytosol. TDP-4-oxo-6-deoxy-D-glucose transaminase, encoded by SF3865.
- dTDP-4-amino-4,6-dideoxy-α-D-galactose + acetyl-CoA → H+ + dTDP-4-acetamido-α-D-fucose + CoA in the cytosol. TDP-fucosamine acetyltransferase, encoded by SF3864.